Respiration in Helicobacter pylori GAM103Bi
Subsystem of AGORA2 Helicobacter pylori GAM103Bi, a genome-scale metabolic model of Helicobacter pylori GAM103Bi, version 2.01. It holds 6 reactions and 6 genes.
Reactions are grouped by the subsystem they have in other AGORA2 strains.

reaction | equation | compartment | EC | gene rule | PMID
ATPS4pp: ATP synthase (four protons for one ATP), periplasmatic | ADP [cytoplasm] + 4 H+ [periplasm] + phosphate [cytoplasm] -> ATP [cytoplasm] + H2O [cytoplasm] + 3 H+ [cytoplasm] | several | - | - | -
CYO1b: cytochrome-c oxidase (2 protons) | 2 Ferrocytochrome C + 2 H+ + 0.5 O2 -> 2 Ferricytochrome c + H2O | cytoplasm | 1.9.3.1 | HMPREF1393_RS09840 or HMPREF1393_RS09835 or HMPREF1393_RS09830 or HMPREF1393_RS09825 | -
CYOmqpp: Cytochrome oxidase, proton pump (Menaquinol), periplasmatic | 4 H+ [cytoplasm] + Menaquinol 8 [cytoplasm] + 0.5 O2 [cytoplasm] -> H2O [cytoplasm] + 4 H+ [periplasm] + Menaquinone 8 [cytoplasm] | several | - | - | -
FE2DH: Fe2 NAD oxidoreductase | 2 Fe2+ + H+ + NAD+ <-> 2 Fe3+ + NADH | cytoplasm | - | HMPREF1393_RS03670 | -
FLVRx: flavin reductase (NAD) | H+ + NADH + Riboflavin -> NAD+ + Reduced riboflavin | cytoplasm | 1.5.1.36, 1.5.1.41 | HMPREF1393_RS05410 | -
NADH6pp: NADH dehydrogenase (ubiquinone-8 & 3.5 protons), periplasmatic | 4.5 H+ [cytoplasm] + NADH [cytoplasm] + Ubiquinone-8 [cytoplasm] -> 3.5 H+ [periplasm] + NAD+ [cytoplasm] + Ubiquinol-8 [cytoplasm] | several | - | - | -